KBase model GCF_000517425.1: Sulfur metabolism
Organism: Sodalis praecaptivus
5 reactions and 6 genes.
The model file names no subsystems; reactions are grouped by the subsystem or pathway that their identifiers have in BiGG, VMH, KEGG or MetaCyc, so a group may be only a fragment of its pathway.

1. AMP,sulfite:thioredoxin-disulfide oxidoreductase(adenosine-5'-phosphosulfate-forming), EC 1.8.4.10
   APS + trdrd => AMP + H+ + Sulfite + trdox  (cytosol)
   Genes: SANT_RS16630

2. thiosulfate:cyanide sulfurtranserase, EC 2.8.1.1
   HCN + H2S2O3 <=> H+ + Sulfite + Thiocyanate  (cytosol)
   Genes: SANT_RS01795

3. hydrogen-sulfide:NADP+ oxidoreductase, EC 1.8.1.2, 1.8.2.2
   3 H2O + 3 NADP + H2S <=> 3 NADPH + 3 H+ + Sulfite  (cytosol)
   Genes: SANT_RS16635 and SANT_RS16640

4. adenosine 3',5'-bisphosphate,sulfite:oxidized-thioredoxin oxidoreductase (3'-phosphoadenosine-5'-phosphosulfate -forming), EC 1.8.4.8
   3-phosphoadenylylsulfate + trdrd => Adenosine 3-5-bisphosphate + H+ + Sulfite + trdox  (cytosol)
   Genes: SANT_RS16630

5. FMNH2-dependent monooxygenase (methanesulfonate), EC 1.14.14.34
   O2 + FMNH2 + methanesulfonate => H2O + FMN + Formaldehyde + H+ + Sulfite  (cytosol)
   Genes: SANT_RS19695 and SANT_RS07970

Genes: SANT_RS16630, SANT_RS01795, SANT_RS19695, SANT_RS07970, SANT_RS16635, SANT_RS16640